Taurine and hypotaurine metabolism - Shewanella baltica OS185
KEGG pathway sbm00430
Organism: Shewanella baltica OS185 (Prokaryotes > Bacteria > other Gammaproteobacteria > Shewanella)
Derived from the reference map by orthology, which does not show that the pathway is active here.
Class: Metabolism > Metabolism of other amino acids

## Phosphate acetyltransferase-acetate kinase pathway, acetyl-CoA => acetate (module M00579, complete in this genome)
(1) Acetyl-CoA <=> Acetyl phosphate. Acetyl-CoA + Orthophosphate <=> CoA + Acetyl phosphate (R00230, EC 2.3.1.8). Catalysed by phosphate acetyltransferase: Shew185_2694.
(2) Acetyl phosphate <=> Acetate. ATP + Acetate <=> ADP + Acetyl phosphate (R00315, EC 2.7.2.1). Catalysed by acetate kinase: Shew185_2693.

## Further reactions
  L-Glutamate => 2-Oxoglutarate. L-Glutamate + NAD+ + H2O <=> 2-Oxoglutarate + Ammonia + NADH + H+ (R00243, EC 1.4.1.2). Catalysed by glutamate dehydrogenase: Shew185_2433.
  Taurine => 5-L-Glutamyl-taurine. (5-L-Glutamyl)-peptide + Taurine <=> Peptide + 5-L-Glutamyl-taurine (R01687, EC 2.3.2.2). Catalysed by gamma-glutamyltranspeptidase / glutathione hydrolase: Shew185_2658, Shew185_3690.
  L-Alanine <=> Pyruvate. L-Alanine + NAD+ + H2O <=> Pyruvate + Ammonia + NADH + H+ (R00396, EC 1.4.1.1). Catalysed by alanine dehydrogenase: Shew185_2217.

## Compounds on the reference map, across all species
Pyruvate; Acetyl-CoA; L-Glutamate; 2-Oxoglutarate; Acetate; L-Alanine; Acetaldehyde; Sulfite; L-Cysteine; Acetyl phosphate; Taurine; L-Cysteate; Hypotaurine; Sulfoacetaldehyde; 3-Sulfino-L-alanine; Cysteamine; Taurocyamine; N-Phosphotaurocyamine; Taurocholate; 2-Hydroxyethanesulfonate; 5-L-Glutamyl-taurine; Aminoacetaldehyde; Sulfoacetate; Sulfoacetyl-CoA

## Modules complete in this genome
  Phosphate acetyltransferase-acetate kinase pathway, acetyl-CoA => acetate (M00579)

## Related pathways
  Cysteine and methionine metabolism; Cyanoamino acid metabolism; Glutathione metabolism; Pyruvate metabolism; Sulfur metabolism
